Phenylalanine metabolism in Veillonella montpellierensis DSM 17217
Subsystem of AGORA2 Veillonella montpellierensis DSM 17217, a genome-scale metabolic model of Veillonella montpellierensis DSM 17217, version 2.01. It holds 12 reactions and 9 genes.

1. 3-deoxy-D-arabino-heptulosonate 7-phosphate synthetase, EC 4.1.2.15
   D-Erythrose 4-phosphate + H2O + Phosphoenolpyruvate -> 2-Dehydro-3-deoxy-D-arabino-heptonate 7-phosphate + phosphate  (cytosol)
   Genes: K357_RS0106510
   MetaNetX MNXR1486

2. 3-dehydroquinate synthase, EC 4.2.3.4
   2-Dehydro-3-deoxy-D-arabino-heptonate 7-phosphate -> 3-Dehydroquinate + phosphate  (cytosol)
   Genes: K357_RS0106505
   MetaNetX MNXR1594

3. 3-dehydroquinate dehydratase, irreversible, EC 4.2.1.10
   3-Dehydroquinate -> 3-Dehydroshikimate + H2O  (cytosol)
   Genes: K357_RS0106480
   MetaNetX MNXR55233

4. 3-Dehydroshikimate hydro-lyase, EC 4.2.1.118
   3-Dehydroshikimate -> Protocatechuate + H2O  (cytosol)
   Genes: K357_RS0106480
   MetaNetX MNXR68718

5. shikimate dehydrogenase, EC 1.1.1.25
   3-Dehydroshikimate + H+ + NADPH <-> NADP+ + Shikimate  (cytosol)
   MetaNetX MNXR55917

6. shikimate kinase, EC 2.7.1.71
   ATP + Shikimate -> ADP + H+ + Shikimate 5-phosphate  (cytosol)
   Genes: K357_RS0106485 or K357_RS0100440
   MetaNetX MNXR4842

7. 3-phosphoshikimate 1-carboxyvinyltransferase, EC 2.5.1.19
   Phosphoenolpyruvate + Shikimate 5-phosphate <-> 5-O-(1-Carboxyvinyl)-3-phosphoshikimate + phosphate  (cytosol)
   Genes: K357_RS0106500
   MetaNetX MNXR4464

8. chorismate synthase, EC 4.2.3.5
   5-O-(1-Carboxyvinyl)-3-phosphoshikimate -> chorismate + phosphate  (cytosol)
   Genes: K357_RS0106495
   MetaNetX MNXR1160

9. chorismate mutase, EC 5.4.99.5
   chorismate -> Prephenate  (cytosol)
   Genes: K357_RS0106490 or K357_RS0100440
   MetaNetX MNXR1159

10. L-arogenate:2-oxoglutarate aminotransferase, EC 2.6.1.57
   L-Arogenate + Oxaloacetate <-> L-aspartate + Prephenate  (cytosol)
   Genes: K357_RS0103015
   MetaNetX MNXR8691

11. prephenate dehydratase, EC 4.2.1.51
   H+ + Prephenate -> CO2 + H2O + keto-phenylpyruvate  (cytosol)
   Genes: K357_RS0106490
   MetaNetX MNXR4404

12. Phenylalanine Transaminase, EC 2.6.1.1, 2.6.1.42, 2.6.1.5, 2.6.1.57, 2.6.1.58, 2.6.1.9
   2-Oxoglutarate + L-phenylalanine <-> L-glutamate + keto-phenylpyruvate  (cytosol)
   Genes: K357_RS0103015
   Rhea 25155; KEGG R00694; MetaNetX MNXR102631

Genes: K357_RS0106490, K357_RS0100440, K357_RS0106495, K357_RS0106510, K357_RS0106505, K357_RS0106480, K357_RS0103015, K357_RS0106500, K357_RS0106485